Transport, Inner Membrane in an organism or community that the file does not name (part 1 of 2)
Subsystem of SRR9220367.asm1 (Gibbons-Lab/2021_microbiome_course_data), a genome-scale metabolic model of an organism or community that the file does not name. It holds 201 reactions and 96 genes.
The model file names no subsystems; reactions are grouped by the subsystem or pathway that their identifiers have in BiGG, VMH, KEGG or MetaCyc, so a group may be only a fragment of its pathway.

1. 1,2 diacylglycerol transport via flipping (periplasm to cytoplasm, n-C14:0)
   1,2-Diacyl-sn-glycerol (ditetradecanoyl, n-C14:0) [periplasm] → 1,2-Diacyl-sn-glycerol (ditetradecanoyl, n-C14:0) [cytosol]
   MetaNetX MNXR94676

2. 1,2 diacylglycerol transport via flipping (periplasm to cytoplasm, n-C14:1)
   1,2-Diacyl-sn-glycerol (ditetradec-7-enoyl, n-C14:1) [periplasm] → 1,2-Diacyl-sn-glycerol (ditetradec-7-enoyl, n-C14:1) [cytosol]
   MetaNetX MNXR94677

3. 1,2 diacylglycerol transport via flipping (periplasm to cytoplasm, n-C16:0)
   1,2-Diacyl-sn-glycerol (dihexadecanoyl, n-C16:0) [periplasm] → 1,2-Diacyl-sn-glycerol (dihexadecanoyl, n-C16:0) [cytosol]
   MetaNetX MNXR94678

4. 1,2 diacylglycerol transport via flipping (periplasm to cytoplasm, n-C16:1)
   1,2-Diacyl-sn-glycerol (dihexadec-9-enoyl, n-C16:1) [periplasm] → 1,2-Diacyl-sn-glycerol (dihexadec-9-enoyl, n-C16:1) [cytosol]
   MetaNetX MNXR94679

5. 1,2 diacylglycerol transport via flipping (periplasm to cytoplasm, n-C18:0)
   1,2-Diacyl-sn-glycerol (dioctadecanoyl, n-C18:0) [periplasm] → 1,2-Diacyl-sn-glycerol (dioctadecanoyl, n-C18:0) [cytosol]
   MetaNetX MNXR94680

6. 1,2 diacylglycerol transport via flipping (periplasm to cytoplasm, n-C18:1)
   1,2-Diacyl-sn-glycerol (dioctadec-11-enoyl, n-C18:1) [periplasm] → 1,2-Diacyl-sn-glycerol (dioctadec-11-enoyl, n-C18:1) [cytosol]
   MetaNetX MNXR94681

7. 2 5 diketo D gluconate transport via proton symport  reversible  periplasm
   2,5-diketo-D-gluconate [periplasm] + H+ [periplasm] → 2,5-diketo-D-gluconate [cytosol] + H+ [cytosol]

8. 2-Acyl-sn-glycero-3-phosphoethanolamine (n-C12:0) transporter via facilitated diffusion (periplasm)
   2-Acyl-sn-glycero-3-phosphoethanolamine (n-C12:0) [periplasm] → 2-Acyl-sn-glycero-3-phosphoethanolamine (n-C12:0) [cytosol]
   MetaNetX MNXR94750

9. 2-Acyl-sn-glycero-3-phosphoethanolamine (n-C14:0) transporter via facilitated diffusion (periplasm)
   2-Acyl-sn-glycero-3-phosphoethanolamine (n-C14:0) [periplasm] → 2-Acyl-sn-glycero-3-phosphoethanolamine (n-C14:0) [cytosol]
   MetaNetX MNXR94751

10. 2-Acyl-sn-glycero-3-phosphoethanolamine (n-C14:1) transporter via facilitated diffusion (periplasm)
   2-Acyl-sn-glycero-3-phosphoethanolamine (n-C14:1) [periplasm] → 2-Acyl-sn-glycero-3-phosphoethanolamine (n-C14:1) [cytosol]
   MetaNetX MNXR94752

11. 2-Acyl-sn-glycero-3-phosphoethanolamine (n-C16:0) transporter via facilitated diffusion (periplasm)
   2-Acyl-sn-glycero-3-phosphoethanolamine (n-C16:0) [periplasm] → 2-Acyl-sn-glycero-3-phosphoethanolamine (n-C16:0) [cytosol]
   MetaNetX MNXR94753

12. 2-Acyl-sn-glycero-3-phosphoethanolamine (n-C16:1) transporter via facilitated diffusion (periplasm)
   2-Acyl-sn-glycero-3-phosphoethanolamine (n-C16:1) [periplasm] → 2-Acyl-sn-glycero-3-phosphoethanolamine (n-C16:1) [cytosol]
   MetaNetX MNXR94754

13. 2-Acyl-sn-glycero-3-phosphoethanolamine (n-C18:0) transporter via facilitated diffusion (periplasm)
   2-Acyl-sn-glycero-3-phosphoethanolamine (n-C18:0) [periplasm] → 2-Acyl-sn-glycero-3-phosphoethanolamine (n-C18:0) [cytosol]
   MetaNetX MNXR94755

14. 2-Acyl-sn-glycero-3-phosphoethanolamine (n-C18:1) transporter via facilitated diffusion (periplasm)
   2-Acyl-sn-glycero-3-phosphoethanolamine (n-C18:1) [periplasm] → 2-Acyl-sn-glycero-3-phosphoethanolamine (n-C18:1) [cytosol]
   MetaNetX MNXR94756

15. 2-Acyl-sn-glycero-3-phosphoglycerol (n-C12:0) transporter via facilitated diffusion (periplasm)
   2-Acyl-sn-glycero-3-phosphoglycerol (n-C12:0) [periplasm] → 2-Acyl-sn-glycero-3-phosphoglycerol (n-C12:0) [cytosol]
   MetaNetX MNXR94764

16. 2-Acyl-sn-glycero-3-phosphoglycerol (n-C14:0) transporter via facilitated diffusion (periplasm)
   2-Acyl-sn-glycero-3-phosphoglycerol (n-C14:0) [periplasm] → 2-Acyl-sn-glycero-3-phosphoglycerol (n-C14:0) [cytosol]
   MetaNetX MNXR94765

17. 2-Acyl-sn-glycero-3-phosphoglycerol (n-C14:1) transporter via facilitated diffusion (periplasm)
   2-Acyl-sn-glycero-3-phosphoglycerol (n-C14:1) [periplasm] → 2-Acyl-sn-glycero-3-phosphoglycerol (n-C14:1) [cytosol]
   MetaNetX MNXR94766

18. 2-Acyl-sn-glycero-3-phosphoglycerol (n-C16:0) transporter via facilitated diffusion (periplasm)
   2-Acyl-sn-glycero-3-phosphoglycerol (n-C16:0) [periplasm] → 2-Acyl-sn-glycero-3-phosphoglycerol (n-C16:0) [cytosol]
   MetaNetX MNXR94767

19. 2-Acyl-sn-glycero-3-phosphoglycerol (n-C16:1) transporter via facilitated diffusion (periplasm)
   2-Acyl-sn-glycero-3-phosphoglycerol (n-C16:1) [periplasm] → 2-Acyl-sn-glycero-3-phosphoglycerol (n-C16:1) [cytosol]
   MetaNetX MNXR94768

20. 2-Acyl-sn-glycero-3-phosphoglycerol (n-C18:0) transporter via facilitated diffusion (periplasm)
   2-Acyl-sn-glycero-3-phosphoglycerol (n-C18:0) [periplasm] → 2-Acyl-sn-glycero-3-phosphoglycerol (n-C18:0) [cytosol]
   MetaNetX MNXR94769

21. 2-Acyl-sn-glycero-3-phosphoglycerol (n-C18:1) transporter via facilitated diffusion (periplasm)
   2-Acyl-sn-glycero-3-phosphoglycerol (n-C18:1) [periplasm] → 2-Acyl-sn-glycero-3-phosphoglycerol (n-C18:1) [cytosol]
   MetaNetX MNXR94770

22. 3OXOADPt LPAREN pp RPAREN
   3-Oxoadipate [periplasm] + H+ [periplasm] → 3-Oxoadipate [cytosol] + H+ [cytosol]
   Genes: k141_9_121
   MetaNetX MNXR94969

23. 3,4DHBZ1t LPAREN pp RPAREN
   3,4-Dihydroxybenzoate [periplasm] + H+ [periplasm] → 3,4-Dihydroxybenzoate [cytosol] + H+ [cytosol]
   Genes: k141_17_99
   MetaNetX MNXR94984

24. 4 Oxopentanoate transport via Na symport
   4 Oxopentanoate [periplasm] + Sodium [periplasm] → 4 Oxopentanoate [cytosol] + Sodium [cytosol]

25. 5-Dehydro-D-gluconate transport via proton symport, reversible (periplasm)
   5-Dehydro-D-gluconate [periplasm] + H+ [periplasm] → 5-Dehydro-D-gluconate [cytosol] + H+ [cytosol]
   Genes: k141_15_186
   Rhea 28819, 28820; MetaNetX MNXR95066

26. 4-aminobutyrate transport in via proton symport (periplasm)
   4-Aminobutanoate [periplasm] + H+ [periplasm] → 4-Aminobutanoate [cytosol] + H+ [cytosol]
   Genes: k141_15_284
   Rhea 28915, 28916; MetaNetX MNXR94994

27. N-Acetyl-D-glucosamine transport via PEP:Pyr PTS  (periplasm)
   N-Acetyl-D-glucosamine [periplasm] + Phosphoenolpyruvate [cytosol] → N-Acetyl-D-glucosamine 6-phosphate [cytosol] + Pyruvate [cytosol]
   Genes: k141_15_154 or k141_15_357 or (k141_15_154 and k141_15_357)
   MetaNetX MNXR95253

28. Adenine transport via proton symport (reversible) (periplasm)
   Adenine [periplasm] + H+ [periplasm] → Adenine [cytosol] + H+ [cytosol]
   Genes: k141_15_270 or k141_9_254
   Rhea 28719, 28720; MetaNetX MNXR95446

29. 2-oxoglutarate reversible transport via symport (periplasm)
   2-Oxoglutarate [periplasm] + H+ [periplasm] → 2-Oxoglutarate [cytosol] + H+ [cytosol]
   Genes: k141_9_121
   Rhea 29011, 29012; MetaNetX MNXR95661

30. D-alanyl-D-alanine (DalaDala) transport via ABC system (periplasm)
   D-Alanyl-D-alanine [periplasm] + ATP [cytosol] + H2O [cytosol] → ADP [cytosol] + D-Alanyl-D-alanine [cytosol] + H+ [cytosol] + Phosphate [cytosol]
   Genes: (k141_17_90 and k141_9_13 and k141_9_14) or (k141_15_292 and k141_17_120 and k141_17_88 and k141_9_14) or (k141_11_61 and k141_15_292 and k141_17_120 and k141_17_88 and k141_9_14) or (k141_15_291 and k141_17_120 and k141_17_87 and k141_17_88 and k141_17_91) or (k141_15_292 and k141_17_120 and k141_17_88 and k141_17_91 and k141_9_14) or (k141_17_118 and k141_17_120 and k141_17_87 and k141_17_88 and k141_17_91) or (k141_17_118 and k141_17_120 and k141_17_87 and k141_17_91 and k141_9_13)
   MetaNetX MNXR95677

31. L-alanine transport via ABC system (periplasm)
   L-Alanine [periplasm] + ATP [cytosol] + H2O [cytosol] → ADP [cytosol] + L-Alanine [cytosol] + H+ [cytosol] + Phosphate [cytosol]
   Genes: k141_23_18 and k141_23_19 and k141_23_20 and k141_23_21
   MetaNetX MNXR95703

32. L-alanine transport in via proton symport (periplasm)
   L-Alanine [periplasm] + H+ [periplasm] → L-Alanine [cytosol] + H+ [cytosol]
   Genes: k141_15_57
   Rhea 29443, 29444; MetaNetX MNXR95704

33. Arginine/agmatine antiport (periplasm)
   Agmatine [cytosol] + L-Arginine [periplasm] ⇌ Agmatine [periplasm] + L-Arginine [cytosol]
   Rhea 29651, 29652; MetaNetX MNXR95938

34. L-arginine transport via ABC system (periplasm), EC 3.6.3.21
   L-Arginine [periplasm] + ATP [cytosol] + H2O [cytosol] → ADP [cytosol] + L-Arginine [cytosol] + H+ [cytosol] + Phosphate [cytosol]
   Genes: k141_4_4 or (k141_15_73 and k141_9_131) or (k141_17_255 and k141_23_42) or (k141_23_42 and k141_23_43) or (k141_23_43 and k141_9_131) or (k141_4_4 and k141_9_131) or (k141_5_24 and k141_9_131) or (k141_9_126 and k141_9_127) or (k141_23_41 and k141_23_43 and k141_9_131) or (k141_23_42 and k141_9_128 and k141_9_32)
   Rhea 29879, 29880; MetaNetX MNXR95952

35. L lysine transport in via proton symport  periplasm
   L-Arginine [periplasm] + H+ [periplasm] → L-Arginine [cytosol] + H+ [cytosol]
   Genes: k141_11_88

36. L-aspartate transport via ABC system (periplasm), EC 3.6.3.21
   L-Aspartate [periplasm] + ATP [cytosol] + H2O [cytosol] → ADP [cytosol] + L-Aspartate [cytosol] + H+ [cytosol] + Phosphate [cytosol]
   Genes: (k141_5_17 and k141_9_128) or (k141_9_128 and k141_9_130) or (k141_9_128 and k141_9_31) or (k141_23_42 and k141_9_128 and k141_9_32)
   Rhea 29039, 29040; MetaNetX MNXR96103

37. Beta-alanine transport in via proton symport (periplasm)
   Beta-Alanine [periplasm] + H+ [periplasm] → Beta-Alanine [cytosol] + H+ [cytosol]
   Genes: k141_15_57
   Rhea 29459, 29460; MetaNetX MNXR96212

38. Bicarbonate transport via ABC system (periplasm)
   ATP [cytosol] + H2O [cytosol] + Bicarbonate [periplasm] → ADP [cytosol] + H+ [cytosol] + Bicarbonate [cytosol] + Phosphate [cytosol]
   Genes: k141_9_259
   MetaNetX MNXR96227

39. Benzyl alcohol transport in via proton symport (periplasm)
   Benzyl alcohol [periplasm] + H+ [periplasm] → Benzyl alcohol [cytosol] + H+ [cytosol]
   MetaNetX MNXR96360

40. Calcium transport via ABC system (periplasm), EC 3.6.3.8
   ATP [cytosol] + Calcium [periplasm] + H2O [cytosol] → ADP [cytosol] + Calcium [cytosol] + H+ [cytosol] + Phosphate [cytosol]
   Genes: k141_17_81 or k141_8_3
   Rhea 18105, 18106; MetaNetX MNXR96434

41. Cellobiose transport via PEPPyr PTS
   Cellobiose [extracellular space] + Phosphoenolpyruvate [cytosol] → 6-Phospho-beta-D-glucosyl-(1,4)-D-glucose [cytosol] + Pyruvate [cytosol]
   Genes: k141_15_154
   MetaNetX MNXR96586

42. L-Cysteinylglycine (Cys-Gly) transport via ABC system (periplasm)
   ATP [cytosol] + Cys Gly [periplasm] + H2O [cytosol] → ADP [cytosol] + Cys Gly [cytosol] + H+ [cytosol] + Phosphate [cytosol]
   Genes: (k141_15_292 and k141_17_120 and k141_17_88 and k141_9_14) or (k141_11_61 and k141_15_292 and k141_17_120 and k141_17_88 and k141_9_14) or (k141_15_291 and k141_17_120 and k141_17_87 and k141_17_88 and k141_17_91) or (k141_15_292 and k141_17_120 and k141_17_88 and k141_17_91 and k141_9_14) or (k141_17_118 and k141_17_120 and k141_17_87 and k141_17_88 and k141_17_91) or (k141_17_118 and k141_17_120 and k141_17_87 and k141_17_91 and k141_9_13)
   MetaNetX MNXR96656

43. Choline transport via ABC system (periplasm)
   ATP [cytosol] + Choline [periplasm] + H2O [cytosol] → ADP [cytosol] + Choline [cytosol] + H+ [cytosol] + Phosphate [cytosol]
   Genes: k141_23_36
   Rhea 38715, 38716; MetaNetX MNXR96691

44. Chitobiose transport via PEP:Pyr PTS (periplasm)
   N,N'-diacetylchitobiose [periplasm] + Phosphoenolpyruvate [cytosol] → Diacetylchitobiose-6-phosphate [cytosol] + Pyruvate [cytosol]
   Genes: k141_15_154
   MetaNetX MNXR138170

45. Citrate proton symport periplasm
   Citrate [periplasm] + H+ [periplasm] → Citrate [cytosol] + H+ [cytosol]
   Genes: k141_9_121
   Rhea 32123, 32124; MetaNetX MNXR96746

46. Chloramphenicol transport via diffusion  periplasm to cytosol
   Chloramphenicol [periplasm] → Chloramphenicol [cytosol]

47. CO2 transporter via diffusion (periplasm)
   CO2 [periplasm] ⇌ CO2 [cytosol]
   Genes: none (spontaneous)
   MetaNetX MNXR96810

48. Creatine transport via proton symport  reversible  periplasm
   Creatine cytosol [periplasm] + H+ [periplasm] → Creatine cytosol [cytosol] + H+ [cytosol]
   Genes: k141_9_121

49. L-carnitine transport via ABC system (periplasm)
   ATP [cytosol] + L-Carnitine [periplasm] + H2O [cytosol] → ADP [cytosol] + L-Carnitine [cytosol] + H+ [cytosol] + Phosphate [cytosol]
   Genes: k141_9_37 or k141_9_542 or (k141_19_34 and k141_9_542)
   Rhea 38719, 38720; MetaNetX MNXR96905

50. L-carnitine outward transport (H+ antiport)
   L-Carnitine [periplasm] + H+ [periplasm] → L-Carnitine [cytosol] + H+ [cytosol]
   Genes: k141_9_121
   MetaNetX MNXR96907

51. Cretinine transport via proton symport  reversible  periplasm
   Creatinine [periplasm] + H+ [periplasm] → Creatinine [cytosol] + H+ [cytosol]

52. Crotonobetaine transport via ABC system (periplasm)
   ATP [cytosol] + Crotonobetaine [periplasm] + H2O [cytosol] → ADP [cytosol] + Crotonobetaine [cytosol] + H+ [cytosol] + Phosphate [cytosol]
   Genes: k141_9_37 or k141_9_542 or (k141_19_34 and k141_9_542)
   MetaNetX MNXR96938

53. Cronobetaine outward transport (H+ antiport)
   Crotonobetaine [periplasm] + H+ [periplasm] ⇌ Crotonobetaine [cytosol] + H+ [cytosol]
   Genes: k141_9_121
   MetaNetX MNXR96939

54. Copper transport via ABC system (periplasm), EC 3.6.3.4
   ATP [cytosol] + Copper [periplasm] + H2O [cytosol] → ADP [cytosol] + Copper [cytosol] + H+ [cytosol] + Phosphate [cytosol]
   Genes: k141_24_22 or k141_9_231
   Rhea 10376, 10377; MetaNetX MNXR96952

55. Cytidine transport in via proton symport (periplasm)
   Cytidine [periplasm] + H+ [periplasm] → Cytidine [cytosol] + H+ [cytosol]
   Rhea 29983, 29984; MetaNetX MNXR97044

56. Co transport via diffusion (periplasm to cytosol)
   Carbon monoxide [periplasm] ⇌ Carbon monoxide [cytosol]
   Genes: none (spontaneous)
   MetaNetX MNXR96863

57. D-alanine transport via ABC peptide transporter
   D-Alanine [periplasm] + ATP [cytosol] + H2O [cytosol] → ADP [cytosol] + D-Alanine [cytosol] + H+ [cytosol] + Phosphate [cytosol]
   Genes: k141_23_18 and k141_23_19 and k141_23_20 and k141_23_21

58. D-alanine transport in via proton symport (periplasm)
   D-Alanine [periplasm] + H+ [periplasm] → D-Alanine [cytosol] + H+ [cytosol]
   Genes: k141_15_57
   Rhea 28903, 28904; MetaNetX MNXR97135

59. D-serine transport in via proton symport (periplasm)
   H+ [periplasm] + D-Serine [periplasm] → H+ [cytosol] + D-Serine [cytosol]
   Genes: k141_15_57
   MetaNetX MNXR97798

60. 1-deoxy-d-xyluose transport
   1-deoxy-D-xylulose [periplasm] + H+ [periplasm] → 1-deoxy-D-xylulose [cytosol] + H+ [cytosol]
   MetaNetX MNXR97834

61. Ethanolamine transport in via proton symport
   Ethanolamine [periplasm] + H+ [periplasm] → Ethanolamine [cytosol] + H+ [cytosol]
   Genes: k141_9_22
   MetaNetX MNXR97975

62. Formaldehyde transport via diffusion (periplasm)
   Formaldehyde [periplasm] ⇌ Formaldehyde [cytosol]
   Genes: none (spontaneous)
   MetaNetX MNXR99238

63. Enterochelin transport2 via ABC system periplasm
   ATP [cytosol] + Enterochelin [cytosol] + H2O [cytosol] → ADP [cytosol] + Enterochelin [periplasm] + H+ [cytosol] + Phosphate [cytosol]
   Genes: k141_6_14
   MetaNetX MNXR99542

64. Fructose transport via PEP:Pyr PTS (f6p generating) (periplasm)
   D-Fructose [periplasm] + Phosphoenolpyruvate [cytosol] → D-Fructose 6-phosphate [cytosol] + Pyruvate [cytosol]
   Genes: k141_15_154
   MetaNetX MNXR99662

65. D-fructose transport via PEP:Pyr PTS (periplasm)
   D-Fructose [periplasm] + Phosphoenolpyruvate [cytosol] → D-Fructose 1-phosphate [cytosol] + Pyruvate [cytosol]
   Genes: k141_15_154
   MetaNetX MNXR99661

66. Sn-glycerol-3-phosphocholine transport via ABC system (periplasm)
   ATP [cytosol] + Sn-Glycero-3-phosphocholine [periplasm] + H2O [cytosol] → ADP [cytosol] + Sn-Glycero-3-phosphocholine [cytosol] + H+ [cytosol] + Phosphate [cytosol]
   Genes: (k141_13_7 and k141_5_9 and k141_7_22) or (k141_4_9 and k141_5_9 and k141_7_22)
   MetaNetX MNXR99873

67. Sn-glycerol-3-phosphoethanolamine transport via ABC system (periplasm)
   ATP [cytosol] + Sn-Glycero-3-phosphoethanolamine [periplasm] + H2O [cytosol] → ADP [cytosol] + Sn-Glycero-3-phosphoethanolamine [cytosol] + H+ [cytosol] + Phosphate [cytosol]
   Genes: (k141_13_7 and k141_5_9 and k141_7_22) or (k141_4_9 and k141_5_9 and k141_7_22)
   MetaNetX MNXR99883

68. Sn-glycerol-3-phosphoglycerol transport via ABC system (periplasm)
   ATP [cytosol] + Glycerophosphoglycerol [periplasm] + H2O [cytosol] → ADP [cytosol] + Glycerophosphoglycerol [cytosol] + H+ [cytosol] + Phosphate [cytosol]
   Genes: (k141_13_7 and k141_5_9 and k141_7_22) or (k141_4_9 and k141_5_9 and k141_7_22)
   MetaNetX MNXR99885

69. Sn-glycerol-3-phosphoethanolamine transport via ABC system (periplasm)
   ATP [cytosol] + Sn-Glycero-3-phospho-1-inositol [periplasm] + H2O [cytosol] → ADP [cytosol] + Sn-Glycero-3-phospho-1-inositol [cytosol] + H+ [cytosol] + Phosphate [cytosol]
   Genes: (k141_13_7 and k141_5_9 and k141_7_22) or (k141_4_9 and k141_5_9 and k141_7_22)
   MetaNetX MNXR99887

70. D-galactose transport via ABC system (periplasm), EC 3.6.3.17
   ATP [cytosol] + D-Galactose [periplasm] + H2O [cytosol] → ADP [cytosol] + D-Galactose [cytosol] + H+ [cytosol] + Phosphate [cytosol]
   Genes: k141_9_139 or (k141_9_138 and k141_9_140 and k141_9_141) or (k141_9_138 and k141_9_139 and k141_9_140 and k141_9_141)
   MetaNetX MNXR100023

71. D-gluconate transport via proton symport, reversible (periplasm)
   D-Gluconate [periplasm] + H+ [periplasm] → D-Gluconate [cytosol] + H+ [cytosol]
   Genes: k141_15_186
   Rhea 28831, 28832; MetaNetX MNXR100209

72. D-glucose transport via ABC system (periplasm), EC 3.6.3.17
   ATP [cytosol] + D-Glucose [periplasm] + H2O [cytosol] → ADP [cytosol] + D-Glucose [cytosol] + H+ [cytosol] + Phosphate [cytosol]
   Genes: k141_9_139 or (k141_23_6 and k141_5_9 and k141_6_31)
   MetaNetX MNXR100236

73. D-glucose transport via PEP:Pyr PTS (periplasm)
   D-Glucose [periplasm] + Phosphoenolpyruvate [cytosol] → D-Glucose 6-phosphate [cytosol] + Pyruvate [cytosol]
   Genes: k141_15_154
   MetaNetX MNXR100237

74. L-glutamine transport via ABC system (periplasm), EC 3.6.3.21
   ATP [cytosol] + L-Glutamine [periplasm] + H2O [cytosol] → ADP [cytosol] + L-Glutamine [cytosol] + H+ [cytosol] + Phosphate [cytosol]
   Genes: (k141_23_43 and k141_9_126) or (k141_9_126 and k141_9_127) or (k141_9_126 and k141_9_128)
   Rhea 29895, 29896; MetaNetX MNXR100258

75. Glutarate reversible transport via symport  periplasm
   Glutarate [periplasm] + H+ [periplasm] → Glutarate [cytosol] + H+ [cytosol]
   Genes: k141_9_121

76. L-glutamate transport via ABC system (periplasm), EC 3.6.3.21
   ATP [cytosol] + L-Glutamate [periplasm] + H2O [cytosol] → ADP [cytosol] + L-Glutamate [cytosol] + H+ [cytosol] + Phosphate [cytosol]
   Genes: (k141_5_17 and k141_9_128) or (k141_9_128 and k141_9_130) or (k141_9_128 and k141_9_31) or (k141_23_42 and k141_9_128 and k141_9_32)
   Rhea 29035, 29036; MetaNetX MNXR100299

77. Glyceraldehyde facilitated diffusion (periplasm)
   D-Glyceraldehyde [periplasm] ⇌ D-Glyceraldehyde [cytosol]
   Genes: k141_11_36
   MetaNetX MNXR100311

78. Sn-Glycerol 3-phosphate transport via ABC system (periplasm), EC 3.6.3.20
   ATP [cytosol] + Glycerol 3-phosphate [periplasm] + H2O [cytosol] → ADP [cytosol] + Glycerol 3-phosphate [cytosol] + H+ [cytosol] + Phosphate [cytosol]
   Genes: (k141_13_7 and k141_5_9 and k141_7_22) or (k141_4_9 and k141_5_9 and k141_7_22)
   Rhea 21668, 21669; MetaNetX MNXR100320

79. Glycerol transport via channel (periplasm)
   Glycerol [cytosol] ⇌ Glycerol [periplasm]
   Genes: k141_11_36 (can also be spontaneous)
   Rhea 29675, 29676; MetaNetX MNXR100343

80. Guanosine transport in via proton symport (periplasm)
   Guanosine [periplasm] + H+ [periplasm] → Guanosine [cytosol] + H+ [cytosol]
   MetaNetX MNXR100434

81. Guanine transport in via proton symport (periplasm)
   Guanine [periplasm] + H+ [periplasm] → Guanine [cytosol] + H+ [cytosol]
   Genes: k141_15_270 or k141_9_254
   MetaNetX MNXR100466

82. Guanine transport via diffusion (periplasm)
   Guanine [periplasm] ⇌ Guanine [cytosol]
   Genes: k141_15_270
   MetaNetX MNXR100465

83. H2O transport via diffusion (periplasm)
   H2O [periplasm] ⇌ H2O [cytosol]
   Genes: none (spontaneous)
   Rhea 29667, 29668; MetaNetX MNXR98641

84. Mercury  Hg2  transport via diffusion  periplasm to cytoplasm
   Mercury charged 2 [periplasm] → Mercury charged 2 [cytosol]

85. L-histidine transport via ABC system (periplasm), EC 3.6.3.21
   ATP [cytosol] + H2O [cytosol] + L-Histidine [periplasm] → ADP [cytosol] + H+ [cytosol] + L-Histidine [cytosol] + Phosphate [cytosol]
   Genes: k141_4_4 or (k141_23_43 and k141_9_131) or (k141_23_42 and k141_9_128 and k141_9_32) or (k141_4_4 and k141_9_129 and k141_9_131) or (k141_23_18 and k141_23_19 and k141_23_20 and k141_23_21)
   Rhea 29891, 29892; MetaNetX MNXR100644

86. L-histidine reversible transport via proton symport (periplasm)
   H+ [periplasm] + L-Histidine [periplasm] → H+ [cytosol] + L-Histidine [cytosol]
   Genes: k141_15_49
   Rhea 37047, 37048; MetaNetX MNXR100645

87. Hypoxanthine transport in via proton symport (periplasm)
   H+ [periplasm] + Hypoxanthine [periplasm] → H+ [cytosol] + Hypoxanthine [cytosol]
   Genes: k141_15_270
   MetaNetX MNXR100748

88. Hypoxanthine transport (periplasm)
   Hypoxanthine [periplasm] ⇌ Hypoxanthine [cytosol]
   Genes: k141_15_270
   MetaNetX MNXR100749

89. L-idonate transport via proton symport, reversible (periplasm), EC 3.6.3
   H+ [periplasm] + L-Idonate [periplasm] → H+ [cytosol] + L-Idonate [cytosol]
   Genes: k141_15_186
   Rhea 29571, 29572; MetaNetX MNXR100803

90. L-leucine transport via ABC system (periplasm)
   ATP [cytosol] + H2O [cytosol] + L-Leucine [periplasm] → ADP [cytosol] + H+ [cytosol] + L-Leucine [cytosol] + Phosphate [cytosol]
   Genes: (k141_23_42 and k141_9_128 and k141_9_32) or (k141_23_18 and k141_23_19 and k141_23_20 and k141_23_21)
   Rhea 29807, 29808; MetaNetX MNXR101054

91. L-lysine transport via ABC system (periplasm), EC 3.6.3.21
   ATP [cytosol] + H2O [cytosol] + L-Lysine [periplasm] → ADP [cytosol] + H+ [cytosol] + L-Lysine [cytosol] + Phosphate [cytosol]
   Genes: k141_4_4 or (k141_23_42 and k141_23_43) or (k141_23_43 and k141_9_131) or (k141_4_2 and k141_9_128) or (k141_4_4 and k141_9_131) or (k141_9_126 and k141_9_127) or (k141_23_41 and k141_23_43 and k141_9_131) or (k141_5_17 and k141_9_127 and k141_9_34)
   Rhea 29887, 29888; MetaNetX MNXR101265

92. L-lysine transport in via proton symport (periplasm)
   H+ [periplasm] + L-Lysine [periplasm] → H+ [cytosol] + L-Lysine [cytosol]
   Genes: k141_11_88
   Rhea 28911, 28912; MetaNetX MNXR101266

93. Maltohexaose transport via ABC system (periplasm)
   ATP [cytosol] + H2O [cytosol] + Maltohexaose [periplasm] → ADP [cytosol] + H+ [cytosol] + Maltohexaose [cytosol] + Phosphate [cytosol]
   Genes: (k141_14_29 and k141_19_34 and k141_5_9) or (k141_14_29 and k141_4_9 and k141_5_9) or (k141_4_9 and k141_5_9 and k141_6_19)
   MetaNetX MNXR101353

94. Maltose transport via ABC system (periplasm), EC 3.6.3.19
   ATP [cytosol] + H2O [cytosol] + Maltose [periplasm] → ADP [cytosol] + H+ [cytosol] + Maltose [cytosol] + Phosphate [cytosol]
   Genes: (k141_14_29 and k141_19_34 and k141_5_9) or (k141_14_29 and k141_4_9 and k141_5_9) or (k141_4_9 and k141_5_9 and k141_6_19)
   Rhea 22132, 22133; MetaNetX MNXR101362

95. Maltose transport via PEP:Pyr PTS (periplasm)
   Maltose [periplasm] + Phosphoenolpyruvate [cytosol] → Maltose 6'-phosphate [cytosol] + Pyruvate [cytosol]
   Genes: k141_15_154
   MetaNetX MNXR101363

96. D-mannose transport via PEP:Pyr PTS (periplasm)
   D-Mannose [periplasm] + Phosphoenolpyruvate [cytosol] → D-Mannose 6-phosphate [cytosol] + Pyruvate [cytosol]
   Genes: k141_15_154
   MetaNetX MNXR101401

97. Methanol reversible transport via diffusion (periplasm)
   Methanol [periplasm] ⇌ Methanol [cytosol]
   Genes: none (spontaneous)
   Rhea 34871, 34872; MetaNetX MNXR101464

98. D-methionine transport via ABC system (periplasm)
   ATP [cytosol] + H2O [cytosol] + D-Methionine [periplasm] → ADP [cytosol] + H+ [cytosol] + D-Methionine [cytosol] + Phosphate [cytosol]
   Genes: (k141_17_24 and k141_9_37) or (k141_17_22 and k141_17_24 and k141_9_37)
   Rhea 29767, 29768; MetaNetX MNXR101472

99. L-methionine transport via ABC system (periplasm)
   ATP [cytosol] + H2O [cytosol] + L-Methionine [periplasm] → ADP [cytosol] + H+ [cytosol] + L-Methionine [cytosol] + Phosphate [cytosol]
   Genes: (k141_17_24 and k141_9_37) or (k141_17_22 and k141_17_24 and k141_9_37) or (k141_23_42 and k141_9_128 and k141_9_32)
   Rhea 29779, 29780; MetaNetX MNXR101489

100. S-methylmethionine permease (periplasm)
   H+ [periplasm] + S-Methyl-L-methionine [periplasm] → H+ [cytosol] + S-Methyl-L-methionine [cytosol]
   Genes: k141_11_88
   MetaNetX MNXR101658

101. Manganese (Mn+2) transport in via proton symport (periplasm)
   H+ [periplasm] + Manganese [periplasm] → H+ [cytosol] + Manganese [cytosol]
   Genes: k141_19_47 or k141_9_494
   Rhea 29007, 29008; MetaNetX MNXR101681

102. NMN permease (periplasm)
   NMN [periplasm] → NMN [cytosol]
   Genes: k141_9_411
   Rhea 28482, 28483; MetaNetX MNXR101972

103. Nitrate transport via ABC system (periplasm), EC 3.6.3.26
   ATP [cytosol] + H2O [cytosol] + Nitrate [periplasm] → ADP [cytosol] + H+ [cytosol] + Nitrate [cytosol] + Phosphate [cytosol]
   Genes: k141_9_259 or k141_9_535 or (k141_15_202 and k141_9_259)
   Rhea 13181, 13182; MetaNetX MNXR101991